# Cardiolipin Biosynthesis CL(i-12:0/15:0/i-17:0/18:2(9Z,11Z)) (SMP0232547)

Organism: Homo sapiens
Category: Metabolite Pathway / Metabolic

## Reactions among these elements
1. Dihydroxyacetone phosphate + NADH => Glycerol 3-phosphate + NAD; catalyst: Glycerol-3-phosphate dehydrogenase [NAD(+)], cytoplasmic (GPD1)
2. Isododecanoyl-CoA + Glycerol 3-phosphate => Coenzyme A + LysoPA(i-12:0/0:0); catalyst: Glycerol-3-phosphate acyltransferase (GPAM)

## Proteins
Glycerol-3-phosphate dehydrogenase [NAD(+)], cytoplasmic (GPD1, P21695); 1-Acyl-sn-glycerol-3-phosphate acyltransferase epsilon (AGPAT5, Q9NUQ2); Phosphatidate cytidylyltransferase 2 (CDS2, O95674); CDP-diacylglycerol--glycerol-3-phosphate 3-phosphatidyltransferase, mitochondrial (PGS1, Q32NB8); Phosphatidylglycerophosphatase and protein-tyrosine phosphatase 1 (PTPMT1, Q8WUK0); Cardiolipin synthase (CRLS1, Q9UJA2); Glycerol-3-phosphate acyltransferase

## Genes in the diagram
GPAM

## Metabolites
CDP-DG(i-17:0/18:2(9Z,11Z)); Coenzyme A; Cytidine monophosphate; Cytidine triphosphate; Dihydroxyacetone phosphate; Glycerol 3-phosphate; Hydrogen Ion; Isododecanoyl-CoA; LysoPA(i-12:0/0:0); NAD; NADH; Pentadecanoyl-CoA; PG(16:0/16:0); Phosphate; Pyrophosphate; Water

## Description
Cardiolipin (CL) is an important component of the inner mitochondrial membrane where it constitutes about 20% of the total lipid composition. It is essential for the optimal function of numerous enzymes that are involved in mitochondrial energy metabolism (Wikipedia). Cardiolipin biosynthesis occurs mainly in the mitochondria, but there also exists an alternative synthesis route for CDP-diacylglycerol that takes place in the endoplasmic reticulum. This second route may supplement this pathway. All membrane-localized enzymes are coloured dark green in the image. First, dihydroxyacetone phosphate (or glycerone phosphate) from glycolysis is used by the cytosolic enzyme glycerol-3-phosphate dehydrogenase [NAD(+)] to synthesize sn-glycerol 3-phosphate. Second, the mitochondrial outer membrane enzyme glycerol-3-phosphate acyltransferase esterifies an acyl-group to the sn-1 position of sn-glycerol 3-phosphate to form 1-acyl-sn-glycerol 3-phosphate (lysophosphatidic acid or LPA). Third, the enzyme 1-acyl-sn-glycerol-3-phosphate acyltransferase converts LPA into phosphatidic acid (PA or 1,2-diacyl-sn-glycerol 3-phosphate) by esterifying an acyl-group to the sn-2 position of the glycerol backbone. PA is then transferred to the inner mitochondrial membrane to continue cardiolipin synthesis. Fourth, magnesium-dependent phosphatidate cytidylyltransferase catalyzes the conversion of PA into CDP-diacylglycerol. Fifth, CDP-diacylglycerol--glycerol-3-phosphate 3-phosphatidyltransferase synthesizes phosphatidylglycerophosphate (PGP). Sixth, phosphatidylglycerophosphatase and protein-tyrosine phosphatase dephosphorylates PGP to form phosphatidylglycerol (PG). Last, cardiolipin synthase catalyzes the synthesis of cardiolipin by transferring a phosphatidyl group from a second CDP-diacylglycerol to PG. It requires a divalent metal cation cofactor.

## References
PMID 16678169, PMID 21173190, PMID 22409430, PMID 18238778, PMID 16460752, PMID 24549054, PMID 7772607, PMID 14702039, PMID 17974005